iML1515 (Training Subset) (meilerlab/ChemGIME), a genome-scale metabolic model of Escherichia coli str. K-12 substr. MG1655: subsystems with one or two reactions
The model file names no subsystems; reactions are grouped by the subsystem or pathway that their identifiers have in BiGG, VMH, KEGG or MetaCyc, so a group may be only a fragment of its pathway.

Riboflavin metabolism
- FMN + H2O → Phosphate + Riboflavin in the cytosol. Acid phosphatase (FMN) (EC 3.1.3.102, 3.1.3.2), encoded by yigB or cof or ybjI.

Butanoate metabolism
- CO2 + H2O ⇌ Bicarbonate + H+ in the cytosol. HCO3 equilibration reaction (EC 4.2.1.1), encoded by can or cynT.

Glycine, serine and threonine metabolism
- Betaine aldehyde + H2O + NAD+ → Glycine betaine + 2 H+ + NADH in the cytosol. Betaine-aldehyde dehydrogenase (EC 1.2.1.8), encoded by betB.

Alternate Carbon and Nitrogen source, Amines and Polyamines Metabolism
- Betaine aldehyde + H2O + NADP+ → Glycine betaine + 2 H+ + NADPH in the cytosol. Betaine-aldehyde dehydrogenase (EC 1.2.1.8), encoded by betB.

Sulfite metabolism
- Hydrogen cyanide + Thiosulfate → Sulfite + Thiocyanate + H+ in the cytosol. Cyanide sulfurtransferase (EC 2.8.1.1), encoded by glpE or ygaP or sseA.

ROS Detoxification
- 2 Superoxide anion + 2 H+ → Hydrogen peroxide + O2 in the cytosol. Superoxide dismutase (EC 1.15.1.1), encoded by sodA or sodB.
- 2 Hydrogen peroxide → 2 H2O + O2 in the cytosol. Catalase (EC 1.11.1.21, 1.11.1.6), encoded by katE or katG.

superoxide radicals degradation
- 2 Superoxide anion + 2 H+ → Hydrogen peroxide + O2 in the periplasm. Superoxide dismutase (EC 1.15.1.1), encoded by sodC.

Other Amino Acid Metabolism
- Choline + NAD+ → Betaine aldehyde + H+ + NADH in the cytosol. Choline dehydrogenase (EC 1.1.1.1), encoded by betA.

Alternate Carbon
- Trans-Aconitate + S-Adenosyl-L-methionine → E-3-carboxy-2-pentenedioate 6-methyl ester + S-Adenosyl-L-homocysteine in the cytosol. Trans-aconitate methyltransferase (EC 2.1.1.144), encoded by tam.
- Trans-Aconitate ⇌ Cis-Aconitate in the cytosol. Aconitate isomerase (spontaneous) (EC 5.3.3.7), spontaneous (no gene).

Selenoamino acid metabolism
- Selenide + ATP + H2O → Selenophosphate + AMP + Phosphate in the cytosol. Selenophosphate synthase (EC 2.7.9.3), encoded by selD.

Biomass and maintenance functions
- ATP + H2O → ADP + H+ + Phosphate in the cytosol. Nucleoside-triphosphatase (ATP) (EC 3.6.1.5, 3.6.3.34, 3.6.3.20, 3.6.3.53, 3.6.3.8, 3.6.3.32, 3.6.4.12, 3.6.3.48, 3.6.3.40, 3.6.3.9, 3.6.3.23, 3.6.3.22, 3.6.3.54, 3.6.3.1, 3.6.1.8, 3.6.3.29, 3.6.3.17, 3.6.3.50, 3.6.3.39, 3.6.3.19, 3.6.3.4, 3.6.3.35, 3.6.3.16, 3.6.4.4, 3.6.3.37, 3.6.4.8, 3.6.3.31, 3.6.3.6, 3.6.4.5, 3.6.3.52, 3.6.3.2, 3.6.3.14, 3.6.3.51, 3.6.3.25, 3.6.3.38, 3.6.3.33, 3.6.3.43, 3.6.4.10, 3.6.4.13, 3.6.3.3, 3.6.3.10, 3.6.3.24, 3.6.3.44, 3.6.3.15, 3.6.3.5, 3.6.1.3, 3.6.1.15, 3.6.4.2, 3.6.4.3, 3.6.3.42, 3.6.3.11, 3.6.3.28, 3.6.3.30, 3.6.4.1, 3.6.4.11, 3.6.3.47, 3.6.4.6, 3.6.3.36, 3.6.3.21, 3.6.3.12, 3.6.3.18, 3.6.3.26, 3.6.3.27, 3.6.3.7, 3.6.4.9, 3.6.4.7, 3.6.3.46, 3.6.3.41, 3.6.3.49), encoded by hscC or rsgA.

Transport
- Periplasmic protein disulfide isomerase I (reduced) [periplasm] + Menaquinone 8 [cytosol] → Periplasmic protein disulfide isomerase I (oxidized) [periplasm] + Menaquinol 8 [cytosol]. DsbA protein reoxidation reaction (anaerobic), encoded by dsbB and dsbA.

Iron uptake and metabolism
- 2 Flavodoxin semi oxidized + NADPH → 2 Flavodoxin reduced + H+ + NADP+ in the cytosol. Flavodoxin reductase (NADPH), encoded by (fpr and fldB) or (fpr and fldA).

Metabolite Repair
- (S)-NADPHX + ADP → AMP + H+ + NADPH + Phosphate in the cytosol. NADPHX dehydratase, encoded by nnr.
- Adenosine 5'-(3-{5-[(2S)-5-carbamoyl-2-hydroxy-3,4-dihydropyridin-1-yl]-5-deoxy-?-D-ribofuranosyl} dihydrogen diphosphate) + ADP → AMP + H+ + NADH + Phosphate in the cytosol. NADHX dehydratase, encoded by nnr.

Benzoate degradation
- 3-Oxoadipyl-CoA + CoA → Acetyl-CoA + Succinyl-CoA in the cytosol. 3-oxoadipyl-CoA thiolase (EC 2.3.1.16, 2.3.1.174), encoded by paaJ.

Glutathione metabolism
- 2 Reduced glutathione + Hydrogen peroxide → Oxidized glutathione + 2 H2O in the cytosol. Glutathione peridoxase (EC 1.11.1.9), encoded by btuE.